One subsystem of Path2Models BMID000000140452, a genome-scale metabolic model of Salmonella agona (strain SL483): 4 reactions and 10 genes.
The model assigns no subsystems; reactions are grouped by the KEGG pathway of their KEGG reaction, so a group may be only a fragment of its pathway. Arrows are two-way because the pipeline did not curate directions.

reaction | equation | compartment | EC | gene rule | PMID
dTDP-6-deoxy-L-talose:NADP+ 4-oxidoreductase | H(+) + dTDP-4-dehydro-6-deoxy-L-mannose(2-) + NADPH <-> NADP(+) + dTDP-6-deoxy-beta-L-mannose | intracellular | 1.1.1.133, 1.1.1.134 | SeAg_B2221 or MetaCyc_GH9O_932_MONOMER | -
dTDP-4-dehydro-6-deoxy-D-glucose 3,5-epimerase | dTDP-4-dehydro-6-deoxy-L-mannose(2-) <-> dTDP-4-dehydro-6-deoxy-alpha-D-glucose | intracellular | 5.1.3.13 | SeAg_B2219 or MetaCyc_GH9O_934_MONOMER | -
dTDPglucose 4,6-hydro-lyase | H2O + dTDP-4-dehydro-6-deoxy-alpha-D-glucose <-> dTDP-alpha-D-glucose | intracellular | 4.2.1.46 | SeAg_B2222 or SeAg_B4148 or MetaCyc_GH9O_931_MONOMER or MetaCyc_GH9O_4857_MONOMER | -
dTTP:alpha-D-glucose-1-phosphate thymidylyltransferase | H(+) + diphosphate(3-) + dTDP-alpha-D-glucose <-> H(+) + dTTP(3-) + alpha-D-glucose 1-phosphate(2-) | intracellular | 2.7.7.24, 2.7.7.33 | SeAg_B2220 or MetaCyc_GH9O_4858_MONOMER | -

Genes: SeAg_B2221, MetaCyc_GH9O_932_MONOMER, SeAg_B2219, MetaCyc_GH9O_934_MONOMER, SeAg_B2222, SeAg_B4148, MetaCyc_GH9O_931_MONOMER, MetaCyc_GH9O_4857_MONOMER, SeAg_B2220, MetaCyc_GH9O_4858_MONOMER

Subsystem: Polyketide sugar unit biosynthesis